BOFsensitivity_Yl (jdtibochab/sensitivityAnalysis): Pyruvate metabolism
Organism: Yarrowia lipolytica CLIB122
13 reactions and 15 genes.

reaction | equation | compartment | EC | gene rule | PMID
acetyl-CoA C-acetyltransferase | 2 Acetyl-CoA <=> Coenzyme A + Acetoacetyl-CoA | cytosol | 2.3.1.9 | YALI0B08536g | -
acetyl-CoA C-acetyltransferase | 2 Acetyl-CoA <=> Coenzyme A + Acetoacetyl-CoA | mitochondrion | 2.3.1.9 | YALI0E11099g | -
acetyl-CoA hydrolase | H2O + Acetyl-CoA => H+ + Coenzyme A + Acetate | mitochondrion | 3.1.2.1 | YALI0E30965g | -
hydroxyacylglutathione hydrolase | H2O + (R)-S-Lactoylglutathione => D-Lactate + H+ + Reduced glutathione | mitochondrion | 3.1.2.6 | YALI0D06974g | -
(R)-lactate:ferricytochrome-c 2-oxidoreductase | 2 Ferricytochrome c + D-Lactate => 2 Ferrocytochrome C + Pyruvate | mitochondrion | - | YALI0E03212g and YALI0D09273g | -
L-lactaldehyde:NADP+ 1-oxidoreductase | H+ + Nicotinamide adenine dinucleotide phosphate - reduced + Methylglyoxal => Nicotinamide adenine dinucleotide phosphate + L-Lactaldehyde | cytosol | 1.1.1.283, 1.2.1.49 | YALI0D07634g or YALI0D07062g or YALI0D12386g or YALI0F09097g or YALI0F24937g | -
lactaldehyde dehydrogenase | H2O + Nicotinamide adenine dinucleotide + L-Lactaldehyde => L-Lactate + 2 H+ + Nicotinamide adenine dinucleotide - reduced | cytosol | 1.2.1.22 | - | -
(S)-lactate:ferricytochrome-c 2-oxidoreductase | 2 Ferricytochrome c [mitochondrion] + L-Lactate [cytosol] => 2 Ferrocytochrome C [mitochondrion] + Pyruvate [cytosol] | several | - | YALI0E03212g and YALI0D09273g | -
pyruvate decarboxylase | Pyruvate + H+ => CO2 + Acetaldehyde | cytosol | 4.1.1.1 | YALI0D10131g | -
malic enzyme (NADP) | Nicotinamide adenine dinucleotide phosphate + L-Malate => Pyruvate + CO2 + Nicotinamide adenine dinucleotide phosphate - reduced | mitochondrion | 1.1.1.40 | YALI0E18634g | -
(R)-lactate:ferricytochrome-c 2-oxidoreductase | D-Lactate [cytosol] + 2 Ferricytochrome c [mitochondrion] => 2 Ferrocytochrome C [mitochondrion] + Pyruvate [cytosol] | several | - | (YALI0D09273g and YALI0E03212g) or (YALI0C06446g) | -
hydroxyacylglutathione hydrolase | H2O + (R)-S-Lactoylglutathione => D-Lactate + H+ + Reduced glutathione | cytosol | 3.1.2.6 | YALI0D06974g | -
lactoylglutathione lyase | Methylglyoxal + Reduced glutathione => (R)-S-Lactoylglutathione | cytosol | 4.4.1.5 | YALI0E24057g | -